A KEGG organism pathway
Organism: Erysipelothrix rhusiopathiae Fujisawa (Prokaryotes > Bacteria > other Bacillota > Erysipelothrix)
The steps and any description are KEGG's general ones. This genome's genes are matched to them by orthology.

Reaction sequence 1:
(1) Dimethylallyl diphosphate + Isopentenyl diphosphate <=> Geranyl diphosphate. Dimethylallyl diphosphate + Isopentenyl diphosphate <=> Diphosphate + Geranyl diphosphate (R01658, EC 2.5.1.1). Catalysed by geranylgeranyl diphosphate synthase, type II: ispA (ERH_0886).
(2) Geranyl diphosphate + Isopentenyl diphosphate <=> trans,trans-Farnesyl diphosphate. Geranyl diphosphate + Isopentenyl diphosphate <=> Diphosphate + trans,trans-Farnesyl diphosphate (R02003, EC 2.5.1.10). Catalysed by geranylgeranyl diphosphate synthase, type II: ispA.
(3) trans,trans-Farnesyl diphosphate + Isopentenyl diphosphate <=> Geranylgeranyl diphosphate. trans,trans-Farnesyl diphosphate + Isopentenyl diphosphate <=> Diphosphate + Geranylgeranyl diphosphate (R02061, EC 2.5.1.29). Catalysed by geranylgeranyl diphosphate synthase, type II: ispA.

Reaction sequence 2:
(1) L-Serine <=> O-Acetyl-L-serine. L-Serine + Acetyl-CoA <=> O-Acetyl-L-serine + CoA (R00586, EC 2.3.1.30). Catalysed by serine O-acetyltransferase: cysE (ERH_0421).
(2) O-Acetyl-L-serine + Hydrogen sulfide <=> L-Cysteine. O-Acetyl-L-serine + Hydrogen sulfide <=> L-Cysteine + Acetate (R00897, EC 2.5.1.47). Catalysed by cysteine synthase: cysK (ERH_0469).

Reaction sequence 3 (genes listed for only part of it):
(1) Acetyl-CoA <=> Acetoacetyl-CoA. 2 Acetyl-CoA <=> CoA + Acetoacetyl-CoA (R00238, EC 2.3.1.9). Catalysed by acetyl-CoA C-acetyltransferase: atoB (ERH_1639).
(2) Acetoacetyl-CoA + Acetyl-CoA <=> (S)-3-Hydroxy-3-methylglutaryl-CoA. (S)-3-Hydroxy-3-methylglutaryl-CoA + CoA <=> Acetyl-CoA + H2O + Acetoacetyl-CoA (R01978, EC 2.3.3.10). Catalysed by hydroxymethylglutaryl-CoA synthase: mvaS (ERH_1640).
(3) (S)-3-Hydroxy-3-methylglutaryl-CoA <=> (R)-Mevalonate. Reaction R02082. No gene is listed for this step.
(4) (R)-Mevalonate <=> (R)-5-Phosphomevalonate. ATP + (R)-Mevalonate <=> ADP + (R)-5-Phosphomevalonate (R02245, EC 2.7.1.36). Catalysed by mevalonate kinase: mvaK1 (ERH_1527).
(5) (R)-5-Phosphomevalonate <=> (R)-5-Diphosphomevalonate. ATP + (R)-5-Phosphomevalonate <=> ADP + (R)-5-Diphosphomevalonate (R03245, EC 2.7.4.2). Catalysed by phosphomevalonate kinase: mvaK2 (ERH_1525).
(6) (R)-5-Diphosphomevalonate <=> Isopentenyl diphosphate. ATP + (R)-5-Diphosphomevalonate <=> ADP + Orthophosphate + Isopentenyl diphosphate + CO2 (R01121, EC 4.1.1.33). Catalysed by diphosphomevalonate decarboxylase: mvaD (ERH_1526).
(7) Isopentenyl diphosphate <=> Dimethylallyl diphosphate (R01123, EC 5.3.3.2). Catalysed by isopentenyl-diphosphate Delta-isomerase: idi (ERH_1524).

Reaction sequence 4 (genes listed for only part of it):
(1) D-Glyceraldehyde 3-phosphate + Pyruvate <=> 1-Deoxy-D-xylulose 5-phosphate. Pyruvate + D-Glyceraldehyde 3-phosphate <=> 1-Deoxy-D-xylulose 5-phosphate + CO2 (R05636, EC 2.2.1.7). Catalysed by 1-deoxy-D-xylulose-5-phosphate synthase: dxs (ERH_0885).
(2) 1-Deoxy-D-xylulose 5-phosphate <=> 2-C-Methyl-D-erythritol 4-phosphate. Reaction R05688. No gene is listed for this step.
(3) 2-C-Methyl-D-erythritol 4-phosphate <=> 4-(Cytidine 5'-diphospho)-2-C-methyl-D-erythritol. 2-C-Methyl-D-erythritol 4-phosphate + CTP <=> 4-(Cytidine 5'-diphospho)-2-C-methyl-D-erythritol + Diphosphate (R05633, EC 2.7.7.60). Catalysed by 2-C-methyl-D-erythritol 4-phosphate cytidylyltransferase: ispD (ERH_1593).
(4) 4-(Cytidine 5'-diphospho)-2-C-methyl-D-erythritol <=> 2-Phospho-4-(cytidine 5'-diphospho)-2-C-methyl-D-erythritol. 4-(Cytidine 5'-diphospho)-2-C-methyl-D-erythritol + ATP <=> 2-Phospho-4-(cytidine 5'-diphospho)-2-C-methyl-D-erythritol + ADP (R05634, EC 2.7.1.148). Catalysed by 4-diphosphocytidyl-2-C-methyl-D-erythritol kinase: ispE (ERH_1659).
(5) 2-Phospho-4-(cytidine 5'-diphospho)-2-C-methyl-D-erythritol <=> 2-C-Methyl-D-erythritol 2,4-cyclodiphosphate. Reaction R05637. No gene is listed for this step.
(6) 2-C-Methyl-D-erythritol 2,4-cyclodiphosphate <=> 1-Hydroxy-2-methyl-2-butenyl 4-diphosphate. Reaction R08689 or R10859. No gene is listed for this step.
(7) 1-Hydroxy-2-methyl-2-butenyl 4-diphosphate <=> Isopentenyl diphosphate. Reaction R05884. No gene is listed for this step.
(8) Isopentenyl diphosphate <=> Dimethylallyl diphosphate. Reaction R01123 (idi), as in step 7 of reaction sequence 3.

Further reactions:
(S)-3-Hydroxy-3-methylglutaryl-CoA <=> (R)-Mevalonate. (R)-Mevalonate + CoA + 2 NAD+ <=> (S)-3-Hydroxy-3-methylglutaryl-CoA + 2 NADH + 2 H+ (R02081, EC 1.1.1.88). Catalysed by hydroxymethylglutaryl-CoA reductase: mvaA (ERH_0085).
2-Phosphoglycolate <=> Glycolate. 2-Phosphoglycolate + H2O <=> Glycolate + Orthophosphate (R01334, EC 3.1.3.18). Catalysed by phosphoglycolate phosphatase: gph (ERH_0452).
Glycine <=> L-Serine. 5,10-Methylenetetrahydrofolate + Glycine + H2O <=> Tetrahydrofolate + L-Serine (R00945, EC 2.1.2.1). Catalysed by glycine hydroxymethyltransferase: glyA (ERH_1608).
Glycine <=> Ammonia. Glycine + Tetrahydrofolate + NAD+ <=> 5,10-Methylenetetrahydrofolate + Ammonia + CO2 + NADH + H+ (R01221, EC 1.4.1.27). Catalysed by dihydrolipoyl dehydrogenase: pdhD.1 (ERH_0441), pdhD.2 (ERH_1407).
Riboflavin <=> FMN. ATP + Riboflavin <=> ADP + FMN (R00549, EC 2.7.1.26). Catalysed by riboflavin kinase / FMN adenylyltransferase: ribF (ERH_0893).
FMN <=> FAD. ATP + FMN <=> Diphosphate + FAD (R00161, EC 2.7.7.2). Catalysed by riboflavin kinase / FMN adenylyltransferase: ribF.
D-Fructose 6-phosphate <=> D-Mannose 6-phosphate. D-Mannose 6-phosphate <=> D-Fructose 6-phosphate (R00772, EC 5.3.1.8). Catalysed by mannose-6-phosphate isomerase: manA (ERH_0240).
L-Methionine <=> S-Adenosyl-L-methionine. Orthophosphate + Diphosphate + S-Adenosyl-L-methionine <=> ATP + L-Methionine + H2O (R00177, EC 2.5.1.6). Catalysed by S-adenosylmethionine synthetase: metK (ERH_0551).
2-[(L-Alanin-3-ylcarbamoyl)methyl]-2-hydroxybutanedioate <=> 2-[(2-Aminoethylcarbamoyl)methyl]-2-hydroxybutanedioate. 2-[(L-Alanin-3-ylcarbamoyl)methyl]-2-hydroxybutanedioate <=> 2-[(2-Aminoethylcarbamoyl)methyl]-2-hydroxybutanedioate + CO2 (R12309, EC 4.1.1.117). Catalysed by 2-[(L-alanin-3-ylcarbamoyl)methyl]-2-hydroxybutanedioate decarboxylase: lysA (ERH_0207).
Ammonia <=> L-Glutamine. ATP + L-Glutamate + Ammonia <=> ADP + Orthophosphate + L-Glutamine (R00253, EC 6.3.1.2). Catalysed by glutamine synthetase: glnA (ERH_0836).
L-Glutamine <=> Carbamoyl phosphate. 2 ATP + L-Glutamine + HCO3- + H2O <=> 2 ADP + Orthophosphate + L-Glutamate + Carbamoyl phosphate (R00575, EC 6.3.5.5). Catalysed by carbamoyl-phosphate synthase large subunit: ERH_1445.
Carbamoyl phosphate <=> L-Citrulline. Carbamoyl phosphate + L-Ornithine <=> Orthophosphate + L-Citrulline (R01398, EC 2.1.3.3). Catalysed by ornithine carbamoyltransferase: argF (ERH_0796).
2-Dehydropantoate <=> (R)-Pantoate. (R)-Pantoate + NADP+ <=> 2-Dehydropantoate + NADPH + H+ (R02472, EC 1.1.1.169). Catalysed by 2-dehydropantoate 2-reductase: panE (ERH_1317).
trans,trans-Farnesyl diphosphate <=> di-trans,poly-cis-Undecaprenyl diphosphate. trans,trans-Farnesyl diphosphate + 8 Isopentenyl diphosphate <=> di-trans,poly-cis-Undecaprenyl diphosphate + 8 Diphosphate (R06447, EC 2.5.1.31). Catalysed by undecaprenyl diphosphate synthase: uppS (ERH_0645).
Acetaldehyde <=> Acetate. Acetaldehyde + NAD+ + H2O <=> Acetate + NADH + H+ (R00710, EC 1.2.1.3). Catalysed by aldehyde dehydrogenase (NAD+): aldH (ERH_1664).
Pyruvate <=> Phosphoenolpyruvate. ATP + Pyruvate <=> ADP + Phosphoenolpyruvate (R00200, EC 2.7.1.40). Catalysed by pyruvate kinase: pyk (ERH_1010).
Pyruvate <=> Acetyl-CoA. Pyruvate + CoA + NAD+ <=> Acetyl-CoA + CO2 + NADH + H+ (R00209, EC 1.2.1.104). Catalysed by pyruvate dehydrogenase E1 component subunit alpha: pdhA.1 (ERH_0438), pdhA.2 (ERH_1410); pyruvate dehydrogenase E1 component subunit beta: pdhB.1 (ERH_0439), pdhB.2 (ERH_1409); dihydrolipoyl dehydrogenase: pdhD.1, pdhD.2; pyruvate dehydrogenase E2 component (dihydrolipoyllysine-residue acetyltransferase): pdhC.1 (ERH_0440), pdhC.2 (ERH_1408).
Dimethylallyl diphosphate <=> tRNA containing 6-isopentenyladenosine. Dimethylallyl diphosphate + tRNA adenine <=> Diphosphate + tRNA containing 6-isopentenyladenosine (R01122, EC 2.5.1.75). Catalysed by tRNA dimethylallyltransferase: miaA (ERH_0023).
2-Oxoglutarate <=> Succinyl-CoA. 2-Oxoglutarate + CoA + NAD+ <=> Succinyl-CoA + CO2 + NADH + H+ (R08549, EC 1.2.1.105). Catalysed by dihydrolipoyl dehydrogenase: pdhD.1, pdhD.2.
L-Glutamate <=> L-Glutamyl 5-phosphate. ATP + L-Glutamate <=> ADP + L-Glutamyl 5-phosphate (R00239, EC 2.7.2.11). Catalysed by glutamate 5-kinase: proB (ERH_0054).
Heme <=> 5-Oxo-delta-bilirubin. Heme + 5 Reduced acceptor + 4 Oxygen <=> 5-Oxo-delta-bilirubin + Fe2+ + Formaldehyde + 5 Acceptor + 4 H2O (R10468, EC 1.14.99.48). Catalysed by heme oxygenase (staphylobilin-producing): ERH_0453.
3-Phospho-D-glycerate <=> 3-Phospho-D-glyceroyl phosphate. ATP + 3-Phospho-D-glycerate <=> ADP + 3-Phospho-D-glyceroyl phosphate (R01512, EC 2.7.2.3). Catalysed by phosphoglycerate kinase: pgk (ERH_1336).
L-Serine <=> Pyruvate. L-Serine <=> Pyruvate + Ammonia (R00220, EC 4.3.1.17). Catalysed by L-serine dehydratase: sdaA (ERH_1322), sdaB (ERH_1323).
L-Cystathionine <=> L-Homocysteine. L-Cystathionine + H2O <=> L-Homocysteine + Ammonia + Pyruvate (R01286, EC 4.4.1.13). Catalysed by cysteine-S-conjugate beta-lyase: ERH_1231, ERH_1325.
2-Phospho-D-glycerate <=> Phosphoenolpyruvate. 2-Phospho-D-glycerate <=> Phosphoenolpyruvate + H2O (R00658, EC 4.2.1.11). Catalysed by enolase 1/2/3: eno (ERH_1334).
2-Phospho-D-glycerate <=> 3-Phospho-D-glycerate (R01518, EC 5.4.2.11). Catalysed by 2,3-bisphosphoglycerate-dependent phosphoglycerate mutase: gpmA (ERH_0457).
Ammonia <=> Carbamoyl phosphate. ATP + Ammonia + HCO3- <=> ADP + Carbamoyl phosphate + H2O (R00150, EC 2.7.2.2). Catalysed by carbamate kinase: arcC (ERH_0797).
Ammonia <=> L-Glutamine. L-Glutamine + H2O <=> L-Glutamate + Ammonia (R00256, EC 6.3.5.5). Catalysed by carbamoyl-phosphate synthase large subunit: ERH_1445.
L-Proline <=> (S)-1-Pyrroline-5-carboxylate. L-Proline + NAD+ <=> (S)-1-Pyrroline-5-carboxylate + NADH + H+ (R01248, EC 1.5.1.2). Catalysed by pyrroline-5-carboxylate reductase: proC (ERH_0057).
L-Proline <=> (S)-1-Pyrroline-5-carboxylate. L-Proline + NADP+ <=> (S)-1-Pyrroline-5-carboxylate + NADPH + H+ (R01251, EC 1.5.1.2). Catalysed by pyrroline-5-carboxylate reductase: proC.
ATP + Glycerol <=> ADP + sn-Glycerol 3-phosphate (R00847, EC 2.7.1.30). Catalysed by glycerol kinase: glpK (ERH_0195).
Links D-Glyceraldehyde and D-Glycerate. D-Glyceraldehyde + NAD+ + H2O <=> D-Glycerate + NADH + H+ (R01752, EC 1.2.1.3). Catalysed by aldehyde dehydrogenase (NAD+): aldH.
Phosphatidate <=> CDP-diacylglycerol. CTP + Phosphatidate <=> Diphosphate + CDP-diacylglycerol (R01799, EC 2.7.7.41). Catalysed by phosphatidate cytidylyltransferase: cdsA (ERH_0646).
L-Glutamate 5-semialdehyde <=> L-Glutamyl 5-phosphate. L-Glutamate 5-semialdehyde + Orthophosphate + NADP+ <=> L-Glutamyl 5-phosphate + NADPH + H+ (R03313, EC 1.2.1.41). Catalysed by glutamate-5-semialdehyde dehydrogenase: proA (ERH_0055).
sn-Glycerol 3-phosphate <=> Glycerone phosphate. sn-Glycerol 3-phosphate + NAD+ <=> Glycerone phosphate + NADH + H+ (R00842, EC 1.1.1.94). Catalysed by glycerol-3-phosphate dehydrogenase (NAD(P)+): gpsA (ERH_0951).
sn-Glycerol 3-phosphate <=> Glycerone phosphate. sn-Glycerol 3-phosphate + NADP+ <=> Glycerone phosphate + NADPH + H+ (R00844, EC 1.1.1.94). Catalysed by glycerol-3-phosphate dehydrogenase (NAD(P)+): gpsA.
sn-Glycerol 3-phosphate <=> 1-Acyl-sn-glycerol 3-phosphate. Acyl phosphate + sn-Glycerol 3-phosphate <=> 1-Acyl-sn-glycerol 3-phosphate + Orthophosphate (R12241, EC 2.3.1.275). Catalysed by acyl phosphate:glycerol-3-phosphate acyltransferase: plsY (ERH_0938).
D-Ribulose 5-phosphate <=> D-Xylulose 5-phosphate (R01529, EC 5.1.3.1). Catalysed by ribulose-phosphate 3-epimerase: rpe (ERH_1027).
D-Fructose 6-phosphate <=> D-Fructose 1,6-bisphosphate. ATP + D-Fructose 6-phosphate <=> ADP + D-Fructose 1,6-bisphosphate (R00756, EC 2.7.1.11). Catalysed by 6-phosphofructokinase 1: pfkA (ERH_1011); ATP-dependent phosphofructokinase / diphosphate-dependent phosphofructokinase: ERH_1051.
D-Fructose 1,6-bisphosphate <=> Glycerone phosphate + D-Glyceraldehyde 3-phosphate (R01068, EC 4.1.2.13). Catalysed by fructose-bisphosphate aldolase, class II: fba (ERH_1632).
D-Glyceraldehyde 3-phosphate <=> Glycerone phosphate (R01015, EC 5.3.1.1). Catalysed by triosephosphate isomerase (TIM): tpiA (ERH_1335).
D-Glyceraldehyde 3-phosphate <=> 3-Phospho-D-glyceroyl phosphate. D-Glyceraldehyde 3-phosphate + Orthophosphate + NAD+ <=> 3-Phospho-D-glyceroyl phosphate + NADH + H+ (R01061, EC 1.2.1.12). Catalysed by glyceraldehyde 3-phosphate dehydrogenase (phosphorylating): gapA (ERH_1534).
D-Glyceraldehyde 3-phosphate + D-Fructose 6-phosphate <=> D-Erythrose 4-phosphate + D-Xylulose 5-phosphate. D-Fructose 6-phosphate + D-Glyceraldehyde 3-phosphate <=> D-Erythrose 4-phosphate + D-Xylulose 5-phosphate (R01067, EC 2.2.1.1). Catalysed by transketolase: tkt (ERH_1578).
D-Glyceraldehyde 3-phosphate + Sedoheptulose 7-phosphate <=> D-Xylulose 5-phosphate + D-Ribose 5-phosphate. Sedoheptulose 7-phosphate + D-Glyceraldehyde 3-phosphate <=> D-Ribose 5-phosphate + D-Xylulose 5-phosphate (R01641, EC 2.2.1.1). Catalysed by transketolase: tkt.
D-Ribose 5-phosphate <=> 5-Phospho-alpha-D-ribose 1-diphosphate. ATP + D-Ribose 5-phosphate <=> AMP + 5-Phospho-alpha-D-ribose 1-diphosphate (R01049, EC 2.7.6.1). Catalysed by ribose-phosphate pyrophosphokinase: prs (ERH_1657).
D-Ribose 5-phosphate <=> D-Ribulose 5-phosphate (R01056, EC 5.3.1.6). Catalysed by ribose 5-phosphate isomerase B: rpiB (ERH_1609).
D-Fructose 6-phosphate <=> D-Fructose 1,6-bisphosphate. Diphosphate + D-Fructose 6-phosphate <=> Orthophosphate + D-Fructose 1,6-bisphosphate (R00764, EC 2.7.1.90). Catalysed by ATP-dependent phosphofructokinase / diphosphate-dependent phosphofructokinase: ERH_1051.
2-Oxoadipate <=> Glutaryl-CoA. 2-Oxoadipate + CoA + NAD+ <=> Glutaryl-CoA + CO2 + NADH + H+ (R01933, EC 1.2.1.-). Catalysed by dihydrolipoyl dehydrogenase: pdhD.1, pdhD.2.
L-Arginine <=> L-Citrulline. L-Arginine + H2O <=> L-Citrulline + Ammonia (R00552, EC 3.5.3.6). Catalysed by arginine deiminase: arcA (ERH_0795).
(S)-Malate <=> Fumarate. (S)-Malate <=> Fumarate + H2O (R01082, EC 4.2.1.2). Catalysed by fumarate hydratase, class II: fumC (ERH_0730).
D-Glucose 1-phosphate <=> alpha-D-Glucose 6-phosphate (R00959, EC 5.4.2.2). Catalysed by phosphoglucomutase: ERH_1579.
alpha-D-Glucose 6-phosphate <=> beta-D-Glucose 6-phosphate (R02739, EC 5.3.1.9). Catalysed by glucose-6-phosphate isomerase: pgi (ERH_0099).
beta-D-Glucose 6-phosphate <=> D-Glucono-1,5-lactone 6-phosphate. beta-D-Glucose 6-phosphate + NADP+ <=> D-Glucono-1,5-lactone 6-phosphate + NADPH + H+ (R02736, EC 1.1.1.363, 1.1.1.49). Catalysed by glucose-6-phosphate 1-dehydrogenase: zwf (ERH_0455).
D-Glucono-1,5-lactone 6-phosphate <=> 6-Phospho-D-gluconate. D-Glucono-1,5-lactone 6-phosphate + H2O <=> 6-Phospho-D-gluconate (R02035, EC 3.1.1.31). Catalysed by 6-phosphogluconolactonase: pgl (ERH_0398).
6-Phospho-D-gluconate <=> D-Ribulose 5-phosphate. 6-Phospho-D-gluconate + NADP+ <=> D-Ribulose 5-phosphate + CO2 + NADPH + H+ (R01528, EC 1.1.1.44). Catalysed by 6-phosphogluconate dehydrogenase: gnd (ERH_0456).
6-Phospho-D-gluconate <=> D-Ribulose 5-phosphate. 6-Phospho-D-gluconate + NAD+ <=> D-Ribulose 5-phosphate + CO2 + NADH + H+ (R10221, EC 1.1.1.343). Catalysed by 6-phosphogluconate dehydrogenase: gnd.
beta-D-Glucose 6-phosphate <=> D-Glucono-1,5-lactone 6-phosphate. beta-D-Glucose 6-phosphate + NAD+ <=> D-Glucono-1,5-lactone 6-phosphate + NADH + H+ (R10907, EC 1.1.1.363). Catalysed by glucose-6-phosphate 1-dehydrogenase: zwf.
alpha-D-Glucose 6-phosphate <=> beta-D-Fructose 6-phosphate (R02740, EC 5.3.1.9). Catalysed by glucose-6-phosphate isomerase: pgi.
alpha-D-Glucose 6-phosphate <=> D-Fructose 6-phosphate (R13199, EC 5.3.1.9). Catalysed by glucose-6-phosphate isomerase: pgi.
D-Glucose 1-phosphate <=> D-Glucose 6-phosphate (R08639, EC 5.4.2.2). Catalysed by phosphoglucomutase: ERH_1579.
D-Glucose 6-phosphate <=> D-Glucose. ATP + D-Glucose <=> ADP + D-Glucose 6-phosphate (R00299, EC 2.7.1.2). Catalysed by glucokinase: glk.1 (ERH_0239), glk.2 (ERH_1009).
D-Glucose 6-phosphate <=> D-Fructose 6-phosphate (R00771, EC 5.3.1.9). Catalysed by glucose-6-phosphate isomerase: pgi.
1D-myo-Inositol 3-phosphate <=> myo-Inositol. 1D-myo-Inositol 3-phosphate + H2O <=> myo-Inositol + Orthophosphate (R01187, EC 3.1.3.25). Catalysed by myo-inositol-1(or 4)-monophosphatase: suhB.1 (ERH_0146), suhB.2 (ERH_0147).
Penicillin <=> 6-Aminopenicillanate. Penicillin + H2O <=> Carboxylate + 6-Aminopenicillanate (R02170, EC 3.5.1.11). Catalysed by penicillin V amidase: ERH_0215.
Aminofructose 6-phosphate <=> Iminoerythrose 4-phosphate. Aminofructose 6-phosphate + D-Ribose 5-phosphate <=> Iminoerythrose 4-phosphate + Sedoheptulose 7-phosphate (R06590, EC 2.2.1.1). Catalysed by transketolase: tkt.
AMP <=> ADP. ATP + AMP <=> 2 ADP (R00127, EC 2.7.4.3). Catalysed by adenylate kinase: adk (ERH_1152).
IMP <=> Xanthosine 5'-phosphate. IMP + NAD+ + H2O <=> Xanthosine 5'-phosphate + NADH + H+ (R01130, EC 1.1.1.205). Catalysed by IMP dehydrogenase: guaB (ERH_1297).
Xanthosine 5'-phosphate <=> Xanthine. Xanthosine 5'-phosphate + Diphosphate <=> Xanthine + 5-Phospho-alpha-D-ribose 1-diphosphate (R02142, EC 2.4.2.22, 2.4.2.8). Catalysed by hypoxanthine phosphoribosyltransferase: hpt (ERH_1600); xanthine phosphoribosyltransferase: xpt (ERH_1332).
Xanthosine <=> Xanthine. Xanthosine + Orthophosphate <=> Xanthine + alpha-D-Ribose 1-phosphate (R02297, EC 2.4.2.1). Catalysed by purine-nucleoside phosphorylase: deoD (ERH_1339).
L-Asparagine <=> L-Aspartate. ATP + L-Aspartate + Ammonia <=> AMP + Diphosphate + L-Asparagine (R00483, EC 6.3.1.1). Catalysed by aspartate--ammonia ligase: asnA (ERH_1353).
(S)-Lactate <=> Pyruvate. (S)-Lactate + NAD+ <=> Pyruvate + NADH + H+ (R00703, EC 1.1.1.27). Catalysed by L-lactate dehydrogenase: ldh (ERH_0086).
Ethanol <=> Acetaldehyde. Ethanol + NAD+ <=> Acetaldehyde + NADH + H+ (R00754, EC 1.1.1.1). Catalysed by acetaldehyde dehydrogenase / alcohol dehydrogenase: ERH_1346.
alpha-D-Glucose <=> beta-D-Glucose (R01602, EC 5.1.3.3). Catalysed by aldose 1-epimerase: galM (ERH_1081).
beta-D-Glucose <=> beta-D-Glucose 6-phosphate. ATP + beta-D-Glucose <=> ADP + beta-D-Glucose 6-phosphate (R01600, EC 2.7.1.2). Catalysed by glucokinase: glk.1, glk.2.
alpha-D-Glucose <=> alpha-D-Glucose 6-phosphate. ATP + alpha-D-Glucose <=> ADP + alpha-D-Glucose 6-phosphate (R01786, EC 2.7.1.2). Catalysed by glucokinase: glk.1, glk.2.
1-(5'-Phosphoribosyl)-5-amino-4-(N-succinocarboxamide)-imidazole <=> 1-(5'-Phosphoribosyl)-5-amino-4-imidazolecarboxamide. 1-(5'-Phosphoribosyl)-5-amino-4-(N-succinocarboxamide)-imidazole <=> Fumarate + 1-(5'-Phosphoribosyl)-5-amino-4-imidazolecarboxamide (R04559, EC 4.3.2.2). Catalysed by adenylosuccinate lyase: purB (ERH_0935).
N6-Acetyl-LL-2,6-diaminoheptanedioate <=> N-Acetyl-L-2-amino-6-oxopimelate. N6-Acetyl-LL-2,6-diaminoheptanedioate + 2-Oxoglutarate <=> N-Acetyl-L-2-amino-6-oxopimelate + L-Glutamate (R04467, EC 2.6.1.-). Catalysed by aminotransferase: patA (ERH_0640).
Enzyme N6-(dihydrolipoyl)lysine + NAD+ <=> Enzyme N6-(lipoyl)lysine + NADH + H+ (R07618, EC 1.8.1.4). Catalysed by dihydrolipoyl dehydrogenase: pdhD.1, pdhD.2.
Sinigrin-6-phosphate + H2O <=> Allyl isothiocyanate + Sulfate + D-Glucose 6-phosphate (R13792, EC 3.2.1.86). Catalysed by 6-phospho-beta-glucosidase: ERH_0237.

Other genes on the map:
ppdK (ERH_1363): pyruvate phosphate dikinase [K01006; EC 2.7.9.1]

The pathway described above: Biosynthesis of secondary metabolites - Erysipelothrix rhusiopathiae Fujisawa
KEGG pathway erh01110
Class: Pathway map

Modules complete in this genome:
Cysteine biosynthesis, serine => cysteine (M00021)
C10-C20 isoprenoid biosynthesis, bacteria (M00364)
